One subsystem of Path2Models BMID000000140307, a genome-scale metabolic model of Streptococcus pneumoniae (strain ATCC BAA-255 / R6): 5 reactions and 5 genes.
The model assigns no subsystems; reactions are grouped by the KEGG pathway of their KEGG reaction, so a group may be only a fragment of its pathway. Arrows are two-way because the pipeline did not curate directions.

- H2O + (2E)-Octadecenoyl-[acp] <-> 3-Hydroxyoctadecanoyl-[acp] in the intracellular. R07764 (EC 4.2.1.134), encoded by spr0384.
- H(+) + 3-Oxostearoyl-[acp] + NADPH <-> 3-Hydroxyoctadecanoyl-[acp] + NADP(+) in the intracellular. R07763 (EC 1.1.1.100), encoded by spr0381 or spr0701.
- H(+) + 3-oxooctadecanoyl-CoA(4-) + NADPH <-> 3-hydroxyoctadecanoyl-CoA(4-) + NADP(+) in the intracellular. R07759 (EC 1.1.1.-, 1.1.1.211, 1.1.1.330), encoded by spr0381 or spr0701.
- CO(2) + 3-Oxostearoyl-[acp] + holo-[acyl-carrier protein] <-> carboxyacetyl-[acyl-carrier protein] + palmitoyl-[acyl-carrier protein] in the intracellular. R07762 (EC 2.3.1.179, 2.3.1.199, 2.3.1.41), encoded by spr0382.
- H(+) + NADH(2-) + (2E)-Octadecenoyl-[acp] <-> Octadecanoyl-[acyl-carrier protein] + NAD(+) in the intracellular. R07765 (EC 1.3.1.93), encoded by spr0379.

Genes: spr0384, spr0382, spr0381, spr0701, spr0379

Subsystem: Biosynthesis of unsaturated fatty acids